One subsystem of AGORA2 Agrobacterium tumefaciens str Cherry 2E 2 2, a genome-scale metabolic model of Agrobacterium tumefaciens str Cherry 2E 2 2, version 2.01: 66 reactions and 42 genes.

reaction | equation | compartment | EC | gene rule | PMID
2,3-Cyclic UMP 3-nucleotidohydrolase | 2,3-cyclic UMP(1-) + H2O → 3-UMP(2-) + H+ | cytosol | 3.1.4.16 | H009_RS10640 | -
2,3-Cyclic CMP 3-nucleotidohydrolase | 2,3-Cyclic CMP + H2O → 3-cmp + H+ | cytosol | 3.1.4.16 | H009_RS10640 | -
2,3-Cyclic AMP 3-nucleotidohydrolase | 2,3-Cyclic AMP + H2O → 3-AMP(2-) + H+ | cytosol | 3.1.4.16 | H009_RS10640 | -
2,3-Cyclic GMP 3-nucleotidohydrolase | 2,3-Cyclic GMP + H2O → 3-GMP + H+ | cytosol | 3.1.4.16 | H009_RS10640 | -
Adenylate Kinase | AMP + ATP ⇌ 2 ADP | cytosol | 2.7.4.3 | 1281779.3.1655_17.peg | -
adenylate kinase (Inorganic triphosphate) | AMP + triphosphate(5-) ⇌ ADP + Diphosphate | cytosol | 2.7.4.3 | H009_RS08040 | -
Adentylate Kinase (GTP) | AMP + GTP ⇌ ADP + GDP | cytosol | 2.7.4.10, 2.7.4.4 | 1281779.3.1655_17.peg | -
Adenylate Cyclase | ATP → 3,5-cyclic AMP(1-) + Diphosphate | cytosol | 4.6.1.1 | (H009_RS07025 or H009_RS10785 or H009_RS12985 or H009_RS09310) or (H009_RS07025 or H009_RS09310 or H009_RS12985 or H009_RS10785) | -
ADPribose Diphosphatase | ADPribose + H2O → AMP + 2 H+ + alpha-D-Ribose 5-phosphate | cytosol | 3.6.1.13 | H009_RS06585 | -
Adenylosuccinate Synthase | L-aspartate + GTP + IMP → N6-(1,2-Dicarboxyethyl)-AMP + GDP + 2 H+ + phosphate | cytosol | 6.3.4.4 | 1281779.3.3194.peg | -
AMP nucleosidase | AMP + H2O → Adenine + alpha-D-Ribose 5-phosphate | cytosol | 3.2.2.4 | H009_RS21715 | -
adenine deaminase | Adenine + H2O + H+ → Hypoxanthine + Ammonium | cytosol | 3.5.4.2 | H009_RS22140 or H009_RS07585 | -
hypoxanthine dehydrogenase | H2O + Hypoxanthine + NAD+ → H+ + NADH + Xanthine | cytosol | 1.17.1.4 | H009_RS22230 or H009_RS22225 or H009_RS22225 | -
Purine-Nucleoside Phosphorylase (Xanthosine) | phosphate + xanthosine ⇌ alpha-D-Ribose 1-phosphate + Xanthine | cytosol | 2.4.2.-, 2.4.2.1 | H009_RS22665 or H009_RS00725 | -
Purine-Nucleoside Phosphorylase (Adenosine) | Adenosine + phosphate ⇌ Adenine + alpha-D-Ribose 1-phosphate | cytosol | 2.4.2.1 | H009_RS22665 or H009_RS00725 | -
3, 5-Bisphosphate Nucleotidase | H2O + adenosine 3,5-bismonophosphate(4-) → AMP + phosphate | cytosol | 3.1.3.7, 3.1.3.97 | H009_RS17315 | -
Cytidylate Kinase (CMP) | ATP + CMP ⇌ ADP + CDP | cytosol | 2.7.4.14, 2.7.4.25 | H009_RS14905 | -
adenylate kinase (CTP) | AMP + CTP ⇌ ADP + CDP | cytosol | - | 1281779.3.1655_17.peg | -
Nucleoside-Diphosphate Kinase (ATP:CDP) | ATP + CDP ⇌ ADP + CTP | cytosol | 2.7.4.6 | H009_RS06885 | -
dCTP deaminase | CTP + H2O + H+ → Ammonium + UTP | cytosol | 3.5.4.13 | H009_RS02780 | -
CTP Synthase (NH3) | ATP + Ammonium + UTP → ADP + CTP + 2 H+ + phosphate | cytosol | 6.3.4.2 | H009_RS24265 | -
Nucleoside-Diphosphate Kinase (ATP:UDP) | ATP + UDP ⇌ ADP + UTP | cytosol | 2.7.4.6 | 1281779.3.1423_16.peg | -
Uridine triphosphate:AMP phosphotransferase | AMP + UTP ⇌ ADP + UDP | cytosol | 2.7.4.10 | 1281779.3.1655_17.peg | -
Ribonucleoside-Diphosphate Reductase (CDP) | CDP + Reduced thioredoxin → dCDP + H2O + Oxidized thioredoxin | cytosol | 1.17.4.1 | H009_RS22390 and H009_RS22380 and H009_RS22385 | -
adenylate kinase (dCTP) | AMP + dCTP ⇌ ADP + dCDP | cytosol | - | 1281779.3.1655_17.peg | -
Cytidylate Kinase (dCMP) | ATP + dCMP ⇌ ADP + dCDP | cytosol | 2.7.4.13, 2.7.4.14, 2.7.4.25 | H009_RS14905 | -
Nucleoside-Diphosphate Kinase (ATP:dCDP) | ATP + dCDP ⇌ ADP + dCTP | cytosol | 2.7.4.6 | H009_RS06885 | -
dCTP deaminase | dCTP + H2O + H+ → dUTP + Ammonium | cytosol | 3.5.4.13 | H009_RS02780 | -
adenylate kinase (dUTP) | AMP + dUTP ⇌ ADP + dUDP | cytosol | - | 1281779.3.1655_17.peg | -
Nucleoside-Diphosphate Kinase (ATP:dUDP) | ATP + dUDP ⇌ ADP + dUTP | cytosol | 2.7.4.6 | H009_RS06885 | -
Deoxyguanylate Kinase (dGMP:ATP) | ATP + dGMP ⇌ ADP + dGDP | cytosol | 2.7.4.12, 2.7.4.13, 2.7.4.8 | H009_RS06795 or H009_RS22835 | -
adenylate kinase (dGTP) | AMP + dGTP ⇌ ADP + dGDP | cytosol | - | 1281779.3.1655_17.peg | -
Nucleoside-Diphosphate Kinase (ATP:dGDP) | ATP + dGDP ⇌ ADP + dGTP | cytosol | 2.7.4.6 | H009_RS06885 | -
Deoxyuridine Kinase (ATP:Deoxyuridine) | ATP + Deoxyuridine → ADP + dUMP + H+ | cytosol | 2.7.1.145, 2.7.1.21 | H009_RS21600 | -
Thymidylate Synthase | dUMP + 5,10-Methylenetetrahydrofolate → 7,8-Dihydrofolate + dTMP | cytosol | 2.1.1.45 | 1281779.3.2979_20.peg | -
DTMP Kinase | ATP + dTMP → ADP + dTDP | cytosol | 2.7.4.12, 2.7.4.13, 2.7.4.9 | H009_RS20110 | -
adenylate kinase (dTTP) | AMP + dTTP ⇌ ADP + dTDP | cytosol | - | 1281779.3.1655_17.peg | -
Nucleoside-Diphosphate Kinase (ATP:dTDP) | ATP + dTDP ⇌ ADP + dTTP | cytosol | 2.7.4.6 | H009_RS06885 | -
Deoxyuridine Phosphorylase | Deoxyuridine + phosphate ⇌ 2-Deoxy-D-ribose 1-phosphate + uracil | cytosol | 2.4.2.1, 2.4.2.2, 2.4.2.3, 2.4.2.4 | H009_RS22665 or H009_RS00725 | -
IMP Dehydrogenase | H2O + IMP + NAD+ → H+ + NADH + Xanthosine 5-phosphate | cytosol | 1.1.1.205 | 1281779.3.721_20.peg | -
GMP Synthase | ATP + L-glutamine + H2O + Xanthosine 5-phosphate → AMP + L-glutamate + GMP + 2 H+ + Diphosphate | cytosol | 6.3.5.2 | 1281779.3.130_17.peg | -
Guanylate Kinase (GMP:ATP) | ATP + GMP ⇌ ADP + GDP | cytosol | 2.7.4.8 | H009_RS22835 or H009_RS06795 | -
guanylate kinase (GMPdATP) | dATP + GMP ⇌ dADP + GDP | cytosol | 2.7.4.8 | H009_RS22835 or H009_RS06795 | -
adenylate kinase (dATP) | AMP + dATP ⇌ ADP + dADP | cytosol | - | 1281779.3.1655_17.peg | -
Nucleoside-Diphosphate Kinase (ATP:dADP) | ATP + dADP ⇌ ADP + dATP | cytosol | 2.7.4.6 | H009_RS06885 | -
ATP:AMP Phosphotransferase Ec:2.7.4.11 | ATP + dAMP(2-) ⇌ ADP + dADP | cytosol | 2.7.4.11 | H009_RS08040 | -
5-Nucleotidase (GMP) | GMP + H2O → Guanosine + phosphate | cytosol | 3.1.3.5 | H009_RS04920 | -
Guanosine ribohydrolase | Guanosine + H2O → Guanine + D-ribose | cytosol | 3.2.2.1 | H009_RS03070 or H009_RS24395 or H009_RS01655 or H009_RS07590 or H009_RS01650 | -
5-Nucleotidase (XMP) | H2O + Xanthosine 5-phosphate → phosphate + xanthosine | cytosol | 3.1.3.5 | H009_RS04920 | -
Xanthosine hydrolase | H2O + xanthosine → D-ribose + Xanthine | cytosol | 3.2.2.8 | H009_RS01650 or H009_RS07590 or H009_RS24395 or H009_RS01655 or H009_RS03070 | -
Inosine hydrolase | H2O + Inosine → Hypoxanthine + D-ribose | cytosol | 3.2.2.8 | H009_RS07590 or H009_RS01650 or H009_RS03070 or H009_RS24395 or H009_RS01655 | -
Nucleoside-Diphosphate Kinase (ATP:GDP) | ATP + GDP ⇌ ADP + GTP | cytosol | 2.7.4.6 | H009_RS06885 | -
5-Nucleotidase (dAMP) | dAMP(2-) + H2O → 2-deoxyadenosine + phosphate | cytosol | 3.1.3.5, 3.1.3.89 | H009_RS04920 | -
Deoxyadenosine Deaminase | 2-deoxyadenosine + H2O + H+ → Deoxyinosine + Ammonium | cytosol | 3.5.4.4 | H009_RS22690 | -
5-Nucleotidase (AMP) | AMP + H2O → Adenosine + phosphate | cytosol | 3.1.3.5 | H009_RS04920 | -
5-Nucleotidase (dGMP) | dGMP + H2O → Deoxyguanosine + phosphate | cytosol | 3.1.3.5, 3.1.3.89 | H009_RS04920 | -
guanosine-3,5-bis(diphosphate) 3-diphosphatase | H2O + Guanosine 3,5-bis(diphosphate) → GDP + Diphosphate | cytosol | 3.1.7.2 | H009_RS08545 | -
Ribonucleoside-Diphosphate Reductase (ADP) | ADP + Reduced thioredoxin → dADP + H2O + Oxidized thioredoxin | cytosol | 1.17.4.1 | H009_RS22390 and H009_RS22385 and H009_RS22380 | -
Ribonucleoside-Diphosphate Reductase (GDP) | GDP + Reduced thioredoxin → dGDP + H2O + Oxidized thioredoxin | cytosol | 1.17.4.1 | H009_RS22390 and H009_RS22380 and H009_RS22385 | -
Ribonucleoside-Diphosphate Reductase (UDP) | Reduced thioredoxin + UDP → dUDP + H2O + Oxidized thioredoxin | cytosol | 1.17.4.1 | H009_RS22390 and H009_RS22380 and H009_RS22385 | -
Sulfate Adenylyltransferase | ATP + H+ + sulfate → 5-adenylyl sulfate(2-) + Diphosphate | cytosol | 2.7.7.4 | 1281779.3.1088_10.peg or 1281779.3.1089_9.peg | -
Adenylyl-Sulfate Kinase | 5-adenylyl sulfate(2-) + ATP → ADP + H+ + Phosphoadenosine phosphosulfate | cytosol | 2.7.1.25 | 1281779.3.1089_9.peg | -
Thymidine Kinase (ATP:Thymidine) | ATP + Thymidine → ADP + dTMP + H+ | cytosol | 2.7.1.145, 2.7.1.21 | H009_RS21600 | -
UMP Kinase | ATP + UMP ⇌ ADP + UDP | cytosol | 2.7.4.14, 2.7.4.22, 2.7.4.4 | - | -
ITPcytidine 5-phosphotransferase | Cytidine + ITP(3-) → CMP + H+ + IDP(3-) | cytosol | 2.7.4.14 | H009_RS14905 | -
Nucleoside-Diphosphate Kinase (ATP:IDP) | ATP + IDP(3-) ⇌ ADP + ITP(3-) | cytosol | 2.7.4.6 | H009_RS06885 | -

Subsystem: Nucleotide interconversion